AGORA2 Acinetobacter sp OIFC021: Folate metabolism
Organism: Acinetobacter sp OIFC021
24 reactions and 22 genes.

reaction | equation | compartment | EC | gene rule | PMID
ADCS: 4-amino-4-deoxychorismate synthase | chorismate + L-glutamine → 4-amino-4-deoxychorismate + L-glutamate | cytosol | 2.6.1.85 | 903928.3.1639_22.peg or 903928.3.2818_21.peg | -
ADCL: 4-aminobenzoate synthase | 4-amino-4-deoxychorismate → 4-Aminobenzoate + H+ + Pyruvate | cytosol | 4.1.3.38 | 903928.3.2685.peg | -
DHPS: dihydropteroate synthase | 2-Amino-4-hydroxy-6-hydroxymethyl-7,8-dihydropteridine + 4-Aminobenzoate → Dihydropteroate + H2O | cytosol | 2.5.1.15 | ACIN5021_RS06270 | -
DHFS: dihydrofolate synthase | ATP + Dihydropteroate + L-glutamate → ADP + 7,8-Dihydrofolate + H+ + phosphate | cytosol | 6.3.2.12 | 903928.3.2104_11_19.peg | -
DHFOR2: dihydrofolate reductase | 7,8-Dihydrofolate + NADP+ ⇌ Folate + NADPH | cytosol | 1.5.1.3 | ACIN5021_RS20410 | -
DHFR: Dihydrofolate Reductase | 7,8-Dihydrofolate + H+ + NADPH ⇌ NADP+ + 5,6,7,8-Tetrahydrofolate | cytosol | 1.5.1.3 | 903928.3.1853_12.peg or 903928.3.3102_12.peg | -
FPGS_tm: TetrahydrofolateL-glutamate gamma-ligase (ADP-forming) | ATP + L-glutamate + 5,6,7,8-Tetrahydrofolate → ADP + H+ + phosphate + Tetrahydrofolyl-[Glu](2) | cytosol | 6.3.2.17 | 903928.3.2104_11_19.peg | -
FOLD3: dihydropteroate synthase | 2-Amino-4-hydroxy-6-hydroxymethyl-7,8-dihydropteridine diphosphate + 4-Aminobenzoate → Dihydropteroate + Diphosphate | cytosol | 2.5.1.15 | 903928.3.244.peg | -
FPGS7: Folylpolyglutamate Synthetase (10Fthf) | 10-Formyltetrahydrofolate + ATP + 4 L-glutamate → 10-formyltetrahydrofolate-[Glu](5) + ADP + 3 H2O + H+ + phosphate | cytosol | 6.3.2.17 | ACIN5021_RS15425 and ACIN5021_RS15425 | -
AKP1: alkaline phosphatase (Dihydroneopterin) | 7,8-dihydroneopterin 3-triphosphate(4-) + 3 H2O → Dihydroneopterin + 2 H+ + 3 phosphate | cytosol | 3.1.3.1 | ACIN5021_RS20375 or ACIN5021_RS15070 | -
DHNPA: dihydroneopterin aldolase | Dihydroneopterin → 2-Amino-4-hydroxy-6-hydroxymethyl-7,8-dihydropteridine + glycolaldehyde | cytosol | 4.1.2.25 | 903928.3.788_7.peg | -
HPPK: 2-amino-4-hydroxy-6-hydroxymethyldihydropteridine diphosphokinase | 2-Amino-4-hydroxy-6-hydroxymethyl-7,8-dihydropteridine + ATP → 2-Amino-4-hydroxy-6-hydroxymethyl-7,8-dihydropteridine diphosphate + AMP + H+ | cytosol | 2.7.6.3 | 903928.3.3810.peg or 903928.3.789.peg | -
DAPMDH: Meso-diaminopimelate D-dehydrogenase | meso-2,6-Diaminoheptanedioate + H2O + NADP+ ⇌ H+ + L-2-Amino-6-oxopimelate + NADPH + Ammonium | cytosol | 1.4.1.16 | 903928.3.185.peg | -
DNTPPA: Dihydroneopterin triphosphate pyrophosphatase | 7,8-dihydroneopterin 3-triphosphate(4-) + H2O → Dihydroneopterin monophosphate + H+ + Diphosphate | cytosol | 3.6.1.- | - | -
DNMPPA: Dihydroneopterin monophosphate dephosphorylase | Dihydroneopterin monophosphate + H2O → Dihydroneopterin + phosphate | cytosol | 3.6.1.- | - | -
FTHFCL: 5-Formethyltetrahydrofolate Cyclo-Ligase | 5-formyltetrahydrofolate(2-) + ATP → ADP + 5,10-Methenyltetrahydrofolate + phosphate | cytosol | 6.3.3.2 | ACIN5021_RS09860 | -
MTHFC: Methenyltetrahydrofolate Cyclohydrolase | H2O + 5,10-Methenyltetrahydrofolate ⇌ 10-Formyltetrahydrofolate + H+ | cytosol | 3.5.4.9 | ACIN5021_RS06235 and ACIN5021_RS06235 | -
FTHFD: formyltetrahydrofolate deformylase | 10-Formyltetrahydrofolate + H2O → Formate + H+ + 5,6,7,8-Tetrahydrofolate | cytosol | 3.5.1.10 | ACIN5021_RS20445 | -
MTHFD: Methylenetetrahydrofolate Dehydrogenase (NADP) | 5,10-Methylenetetrahydrofolate + NADP+ ⇌ 5,10-Methenyltetrahydrofolate + NADPH | cytosol | 1.5.1.5 | ACIN5021_RS06235 and ACIN5021_RS06235 | -
METFR: methylenetetrahydrofolate reductase NADPH2 | 5-Methyltetrahydrofolate + NADP+ ⇌ 2 H+ + 5,10-Methylenetetrahydrofolate + NADPH | cytosol | 1.5.1.20 | ACIN5021_RS06465 or ACIN5021_RS19130 | -
r0120: GTP 7, 8-8, 9-Dihydrolase | GTP + H2O → Formamidopyrimidine nucleoside triphosphate | cytosol | 3.5.4.16 | ACIN5021_RS18970 | -
r0775: Formamidopyrimidine Nucleoside Triphosphate 7, 8-8, 9-Dihydrolase | Formamidopyrimidine nucleoside triphosphate + H2O → 2,5-Diaminopyrimidine nucleoside triphosphate + Formate + H+ | cytosol | 3.5.4.16 | ACIN5021_RS18970 | -
r0777: GTP 7, 8-8, 9-Dihydrolase | 2,5-Diaminopyrimidine nucleoside triphosphate → 2,5-Diamino-6-(5-triphosphoryl-3,4-trihydroxy-2-oxopentyl)- amino-4-oxopyrimidine | cytosol | 3.5.4.16 | ACIN5021_RS18970 | -
r0708: 2-Amino-4-Hydroxy-6- (Erythro-1, 2, 3-Trihydroxypropyl) Dihydropteridine Triphosphate 7, 8-8, 9-Dihydrolase | 7,8-dihydroneopterin 3-triphosphate(4-) + H2O → 2,5-Diamino-6-(5-triphosphoryl-3,4-trihydroxy-2-oxopentyl)- amino-4-oxopyrimidine | cytosol | 3.5.4.16 | ACIN5021_RS18970 | -